Porphyrin and chlorophyll metabolism in Allochromatium vinosum DSM 180
Subsystem of KBase model GCF_000025485.1, a genome-scale metabolic model of Allochromatium vinosum DSM 180. It holds 42 reactions and 40 genes.
The model file names no subsystems; reactions are grouped by the subsystem or pathway that their identifiers have in BiGG, VMH, KEGG or MetaCyc, so a group may be only a fragment of its pathway.

- 4 H+ + UroporphyrinogenI ⇌ 4 CO2 + CoproporphyrinogenI in the cytosol. Uroporphyrinogen I carboxy-lyase (EC 4.1.1.37), encoded by ALVIN_RS15410.
- S-Adenosyl-L-methionine + Precorrin 2 ⇌ S-Adenosyl-homocysteine + H+ + Precorrin 3A in the cytosol. S-Adenosyl-L-methionine:precorrin-4 C20-methyltransferase (EC 2.1.1.130), encoded by ALVIN_RS05340.
- H2O + S-Adenosyl-L-methionine + Precorrin 5 ⇌ S-Adenosyl-homocysteine + Acetate + 2 H+ + Precorrin 6A in the cytosol. Precorrin 5 <=> Precorrin 6X (EC 2.1.1.152), encoded by ALVIN_RS11090.
- S-Adenosyl-L-methionine + Cobalt-precorrin 4 ⇌ S-Adenosyl-homocysteine + H+ + Cobalt-precorrin 5 in the cytosol. cobalt-precorrin-4 methyltransferase (EC 2.1.1.133), encoded by ALVIN_RS05370.
- S-Adenosyl-L-methionine + Precorrin 4 ⇌ S-Adenosyl-homocysteine + H+ + Precorrin 5 in the cytosol. S-adenosyl-L-methionine:precorrin-4 C11 methyltransferase (EC 2.1.1.133), encoded by ALVIN_RS05370.
- S-Adenosyl-L-methionine + Precorrin 3B ⇌ S-Adenosyl-homocysteine + 2 H+ + Precorrin 4 in the cytosol. S-Adenosyl-L-methionine:precorrin-3B C17-methyltransferase (EC 2.1.1.131), encoded by ALVIN_RS09035.
- S-Adenosyl-L-methionine + Cobalt-precorrin 3 ⇌ S-Adenosyl-homocysteine + Cobalt-precorrin 4 in the cytosol. precorrin-3B C17-methyltransferase (EC 2.1.1.131), encoded by ALVIN_RS09035.
- S-Adenosyl-L-methionine + Mg-protoporphyrin IX ⇌ S-Adenosyl-homocysteine + Mg-Protoporphyrin IX 13-monomethyl ester in the cytosol. S-adenosyl-L-methionine:magnesium-protoporphyrin-IX O-methyltransferase (EC 2.1.1.11), encoded by ALVIN_RS13165.
- 2 5-Aminolevulinate → 2 H2O + H+ + Porphobilinogen in the cytosol. 5-aminolevulinate hydro-lyase (adding 5-aminolevulinate and cyclizing; porphobilinogen-forming) (EC 4.2.1.24), encoded by ALVIN_RS15305.
- H2O + 4 Porphobilinogen → 4 NH3 + Hydroxymethylbilane in the cytosol. porphobilinogen:(4-[2-carboxyethyl]-3-[carboxymethyl]pyrrol-2-yl)methyltransferase (hydrolysing) (EC 2.5.1.61, 4.3.1.8), encoded by ALVIN_RS01480.
- Hydroxymethylbilane ⇌ H2O + UroporphyrinogenIII in the cytosol. Hydroxymethylbilane hydro-lyase(cyclizing) (EC 4.2.1.75), encoded by ALVIN_RS01485.
- 4 H+ + UroporphyrinogenIII ⇌ 4 CO2 + CoproporphyrinogenIII in the cytosol. Uroporphyrinogen-III carboxy-lyase (EC 4.1.1.37), encoded by ALVIN_RS15410.
- 2 S-Adenosyl-L-methionine + CoproporphyrinogenIII ⇌ 2 CO2 + 2 L-Methionine + ProtoporphyrinogenIX + 2 5'-Deoxyadenosine in the cytosol. coproporphyrinogen-III:S-adenosyl-L-methionine oxidoreductase(decarboxylating) (EC 1.3.98.3, 1.3.99.22), encoded by ALVIN_RS13140 and ALVIN_RS07020.
- O2 + 2 H+ + CoproporphyrinogenIII ⇌ 2 H2O + 2 CO2 + ProtoporphyrinogenIX in the cytosol. Coproporphyrinogen:oxygen oxidoreductase(decarboxylating) (EC 1.3.3.3), encoded by ALVIN_RS09795 or ALVIN_RS13035.
- 3 O2 + 2 ProtoporphyrinogenIX ⇌ 6 H2O + 2 Protoporphyrin in the cytosol. Protoporphyrinogen-IX:oxygen oxidoreductase (EC 1.3.3.4), encoded by ALVIN_RS10980.
- H2O + ATP + Mg + Protoporphyrin ⇌ ADP + Phosphate + 3 H+ + Mg-protoporphyrin IX in the cytosol. Magnesium-protoporphyrin IX chelatase (EC 6.6.1.1), encoded by ALVIN_RS05840 or ALVIN_RS13175 or ALVIN_RS05845.
- Protoporphyrin + Fe2+ ⇌ Heme + 2 H+ in the cytosol. protoheme ferro-lyase (protoporphyrin-forming) (EC 4.99.1.1), encoded by ALVIN_RS02035.
- H+ + L-Threonine phosphate → CO2 + (R)-1-Aminopropan-2-yl phosphate in the cytosol. L-threonine-O-3-phosphate carboxy-lyase (EC 4.1.1.81), encoded by ALVIN_RS07125.
- ATP + (R)-1-Aminopropan-2-yl phosphate + Adenosylcobyric acid ⇌ ADP + Phosphate + H+ + Adenosyl cobinamide phosphate in the cytosol. adenosylcobyric acid:(R)-1-aminopropan-2-yl phosphate ligase (EC 6.3.1.10), encoded by ALVIN_RS05380.
- ATP + Adenosyl cobinamide ⇌ ADP + H+ + Adenosyl cobinamide phosphate in the cytosol. Adenosyl cobinamide kinase (EC 2.7.1.156), encoded by ALVIN_RS09075.
- GTP + Adenosyl cobinamide phosphate ⇌ PPi + H+ + Adenosylcobinamide-GDP in the cytosol. Adenosyl cobinamide phosphate guanyltransferase (EC 2.7.7.62), encoded by ALVIN_RS09075.
- alpha-Ribazole + Adenosylcobinamide-GDP ⇌ H+ + GMP + Calomide in the cytosol. Adenosylcobalamin 5'-phosphate synthase (EC 2.7.8.26), encoded by ALVIN_RS04205.
- GTP + Adenosyl cobinamide ⇌ GDP + H+ + Adenosyl cobinamide phosphate in the cytosol. rxn04413 (EC 2.7.1.156), encoded by ALVIN_RS09075.
- 5-Aminolevulinate ⇌ L-Glutamate1-semialdehyde in the cytosol. (S)-4-Amino-5-oxopentanoate 4,5-aminomutase (EC 5.4.3.8), encoded by ALVIN_RS00500.
- NADPH + H+ + L-Glutamyl-tRNA-Glu ⇌ NADP + L-Glutamate1-semialdehyde + tRNA-Glu in the cytosol. L-glutamate-semialdehyde: NADP+ oxidoreductase(L-glutamyl-tRNA(Glu)-forming) (EC 1.2.1.70), encoded by ALVIN_RS11910.
- ATP + L-Glutamate + tRNA-Glu → PPi + AMP + H+ + L-Glutamyl-tRNA-Glu in the cytosol. L-Glutamate:tRNA(Glu) ligase (AMP-forming) (EC 6.1.1.17, 6.1.1.24), encoded by ALVIN_RS02210.
- 4 H2O + 4 ATP + 4 L-Glutamine + Adenosyl cobyrinate diamide ⇌ 4 ADP + 4 Phosphate + 4 L-Glutamate + 4 H+ + Adenosylcobyric acid in the cytosol. adenosylcobyric acid synthase (glutamine-hydrolysing) (EC 6.3.5.10), encoded by ALVIN_RS11080.
- 2 H2O + 2 ATP + 2 L-Glutamine + Cobyrinate ⇌ 2 ADP + 2 Phosphate + 2 L-Glutamate + 2 H+ + Cob(II)yrinate diamide in the cytosol. cobyrinate:L-glutamine amido-ligase (ADP-forming) (EC 6.3.5.11), encoded by ALVIN_RS08720.
- H2O + ATP + Co2+ + Hydrogenobyrinate diamide ⇌ ADP + Phosphate + 2 H+ + Cob(II)yrinate diamide in the cytosol. hydrogenobyrinic-acid-a,c-diamide:cobalt cobalt-ligase (ADP-forming) (EC 6.6.1.2), encoded by ALVIN_RS16275.
- ATP + 1-Aminopropan-2-ol + Adenosylcobyric acid ⇌ ADP + Phosphate + H+ + Adenosyl cobinamide in the cytosol. adenosylcobyric acid:(R)-1-aminopropan-2-ol ligase (ADP-forming) (EC 6.3.1.10), encoded by ALVIN_RS05380.
- 2 H+ + Cobalt-precorrin 8 ⇌ Cobyrinate in the cytosol. precorrin-8X methylmutase (EC 5.4.1.2, 5.4.99.60), encoded by ALVIN_RS05335.
- Nicotinate ribonucleotide + Dimethylbenzimidazole ⇌ H+ + Niacin + alpha-Ribazole 5'-phosphate in the cytosol. Nicotinate-nucleotide:dimethylbenzimidazole phospho-D-ribosyltransferase (EC 2.4.2.21), encoded by ALVIN_RS04215.
- H2O + alpha-Ribazole 5'-phosphate → Phosphate + alpha-Ribazole in the cytosol. alpha-ribazole 5-phosphate phosphatase (EC 3.1.3.73), encoded by ALVIN_RS04210 and ALVIN_RS13490.
- 2 H+ + Siroheme ⇌ Sirohydrochlorin + Fe2+ in the cytosol. S-Adenosyl-L-methionine:uroporphyrin-III C-methyltransferase (EC 4.99.1.4), encoded by ALVIN_RS12970.
- Co2+ + Sirohydrochlorin ⇌ 2 H+ + Cobalt-precorrin 2 in the cytosol. sirohydrochlorin cobalt-lyase (EC 4.99.1.3), encoded by ALVIN_RS10660.
- O2 + 4 H+ + 4 Fe2+ ⇌ 2 H2O + 4 fe3 in the cytosol. Fe(II):oxygen oxidoreductase (EC 1.16.3.1), encoded by ALVIN_RS07095.
- 3 H+ + Precorrin 8 ⇌ Hydrogenobyrinate in the cytosol. Precorrin 8X 11,12-methylmutase (EC 5.4.1.2, 5.4.99.61), encoded by ALVIN_RS05335.
- 2 H+ + Divinylprotochlorophyllide ⇌ Protochlorophyllide in the cytosol. rxn04158, encoded by ALVIN_RS13135.
- H2O + ATP + H+ + Protochlorophyllide ⇌ ADP + Phosphate + Chlorophyllide in the cytosol. ATP-dependent ferredoxin:protochlorophyllide-a 7,8-oxidoreductase (EC 1.18.-.-, 1.3.7.7), encoded by ALVIN_RS13185 or ALVIN_RS13180 or ALVIN_RS13170.
- H+ + Chlorophyllide + Phytyl diphosphate ⇌ PPi + Chlorophyll a in the cytosol. chlorophyllide-a:phytyl-diphosphate phytyltransferase (EC 2.5.1.62), encoded by ALVIN_RS13205.
- NAD + Precorrin 2 → NADH + 2 H+ + Sirohydrochlorin in the cytosol. S-Adenosyl-L-methionine:uroporphyrin-III C-methyltransferase (EC 1.3.1.76), no gene assigned.
- ATP + H+ + Cobinamide → Triphosphate + Adenosyl cobinamide in the cytosol. ATP:cobinamide Cobeta-adenosyltransferase (EC 2.5.1.17), no gene assigned.